Path2Models BMID000000140246: Cyanoamino acid metabolism
Organism: Rhodopseudomonas palustris (strain BisA53)
11 reactions and 13 genes.
The model assigns no subsystems; reactions are grouped by the KEGG pathway of their KEGG reaction, so a group may be only a fragment of its pathway. Arrows are two-way because the pipeline did not curate directions.

reaction | equation | compartment | EC | gene rule | PMID
5,10-Methylenetetrahydrofolate:glycine hydroxymethyltransferase | (6R)-5,10-methylenetetrahydrofolate + H2O + glycine <-> L-serine + (6S)-5,6,7,8-tetrahydrofolate | intracellular | 2.1.2.1 | RPE_2808 or RPE_1597 or MetaCyc_GHR9_1647_MONOMER or MetaCyc_GHR9_3211_MONOMER or MetaCyc_GHR9_2838_MONOMER | -
(5-Glutamyl)-peptide:amino-acid 5-glutamyltransferase | H2O + gamma-Glutamyl-beta-cyanoalanine <-> H(+) + 3-cyano-L-alaninate + L-glutamate | intracellular | 2.3.2.2 | RPE_0024 or RPE_1368 | -
gamma-Glutamyl-beta-aminopropiononitrile amidohydrolase | H2O + gamma-glutamyl-beta-aminopropiononitrile <-> β-aminopropionitrile + L-glutamate | intracellular | 2.3.2.2 | RPE_0024 or RPE_1368 | -
RXN-5341.c | H2O + linamarin <-> beta-D-glucose + 2-hydroxy-2-methylpropanenitrile | intracellular | 3.2.1.21 | RPE_4619 or MetaCyc_GHR9_4668_MONOMER | -
RXN-9674.c | beta-D-glucose + (2R)-2-hydroxy-2-methylbutanenitrile <-> lotaustralin + H2O | intracellular | 3.2.1.21 | RPE_4619 or MetaCyc_GHR9_4668_MONOMER | -
RXN-9588.c | H2O + dhurrin <-> beta-D-glucose + (S)-4-hydroxymandelonitrile | intracellular | 3.2.1.-, 3.2.1.21 | RPE_4619 | -
amygdalin beta-glucosidase | H2O + (R)-amygdalin <-> (R)-prunasin + D-glucopyranose | intracellular | 3.2.1.117, 3.2.1.21 | RPE_4619 | -
(R)-Prunasin beta-D-glucohydrolase | H2O + (R)-prunasin <-> mandelonitrile + D-glucopyranose | intracellular | 3.2.1.118, 3.2.1.21 | RPE_4619 | -
Formamide amidohydrolase | formamide + H2O <-> NH4(+) + formate | intracellular | 3.5.1.49 | RPE_4597 or MetaCyc_GHR9_4646_MONOMER | -
L-aspartate:ammonia ligase (AMP-forming) | H(+) + diphosphate(3-) + AMP + L-asparagine zwitterion <-> NH4(+) + ATP + L-aspartate(1-) | intracellular | 6.3.1.1, 6.3.5.4 | RPE_0582 or MetaCyc_GHR9_589_MONOMER | -
L-Asparagine amidohydrolase | NH4(+) + L-aspartate(1-) <-> L-asparagine zwitterion + H2O | intracellular | 3.5.1.1, 3.5.1.38, 3.5.5.4 | RPE_0582 | -